Pathway: Ubiquinone and other terpenoid-quinone biosynthesis - Xanthomonas campestris pv. raphani
KEGG pathway xcp00130
Organism: Xanthomonas campestris pv. raphani (Prokaryotes > Bacteria > other Gammaproteobacteria > Xanthomonas)
Derived from the reference map by orthology, which does not show that the pathway is active here.
Class: Metabolism > Metabolism of cofactors and vitamins

[Ubiquinone biosynthesis, prokaryotes, chorismate (+ polyprenyl-PP) => ubiquinol (module M00117, partly present)]
(1) Chorismate <=> 4-Hydroxybenzoate. 4-Hydroxybenzoate + Pyruvate <=> Chorismate (R01302, EC 4.1.3.40). Catalysed by chorismate lyase / 3-hydroxybenzoate synthase: XCR_0248.
(2) 4-Hydroxybenzoate + all-trans-Polyprenyl diphosphate => 4-Hydroxy-3-polyprenylbenzoate. all-trans-Polyprenyl diphosphate + 4-Hydroxybenzoate <=> 4-Hydroxy-3-polyprenylbenzoate + Diphosphate (R05000, EC 2.5.1.39). Catalysed by 4-hydroxybenzoate polyprenyltransferase: ubiA (XCR_4122).
(3) 4-Hydroxy-3-polyprenylbenzoate => 2-Polyprenylphenol. Reaction R04985. No gene is listed for this step.
(4) 2-Polyprenylphenol => 2-Polyprenyl-6-hydroxyphenol. Reaction R08768. No gene is listed for this step.
(5) 2-Polyprenyl-6-hydroxyphenol => 2-Polyprenyl-6-methoxyphenol. 2-Polyprenyl-6-hydroxyphenol + S-Adenosyl-L-methionine <=> 2-Polyprenyl-6-methoxyphenol + S-Adenosyl-L-homocysteine (R08769, EC 2.1.1.222). Catalysed by 2-polyprenyl-6-hydroxyphenyl methylase / 3-demethylubiquinone-9 3-methyltransferase: ubiG (XCR_2540).
(6) 2-Polyprenyl-6-methoxyphenol => 2-Methoxy-6-all-trans-polyprenyl-1,4-benzoquinol. 2-Polyprenyl-6-methoxyphenol + Oxygen <=> 2-Methoxy-6-all-trans-polyprenyl-1,4-benzoquinol + H2O (R12658, EC 1.14.13.-). Catalysed by 2-octaprenyl-6-methoxyphenol hydroxylase: ubiH (XCR_0978).
(7) 2-Methoxy-6-all-trans-polyprenyl-1,4-benzoquinol => 5-Methoxy-2-methyl-3-(all-trans-polyprenyl)benzene-1,4-diol. S-Adenosyl-L-methionine + 2-Methoxy-6-all-trans-polyprenyl-1,4-benzoquinol <=> S-Adenosyl-L-homocysteine + 5-Methoxy-2-methyl-3-(all-trans-polyprenyl)benzene-1,4-diol (R09737, EC 2.1.1.201). Catalysed by demethylmenaquinone methyltransferase / 2-methoxy-6-polyprenyl-1,4-benzoquinol methylase: XCR_3822.
(8) 5-Methoxy-2-methyl-3-(all-trans-polyprenyl)benzene-1,4-diol => 3-Demethylubiquinol. 5-Methoxy-2-methyl-3-(all-trans-polyprenyl)benzene-1,4-diol + Reduced acceptor + Oxygen <=> 3-Demethylubiquinol + Acceptor + H2O (R12067, EC 1.14.99.60). Catalysed by 3-demethoxyubiquinol 3-hydroxylase: XCR_0979; 3-demethoxyubiquinol 3-hydroxylase: XCR_4037.
(9) 3-Demethylubiquinol => Ubiquinol. S-Adenosyl-L-methionine + 3-Demethylubiquinol <=> S-Adenosyl-L-homocysteine + Ubiquinol (R12657, EC 2.1.1.64). Catalysed by 2-polyprenyl-6-hydroxyphenyl methylase / 3-demethylubiquinone-9 3-methyltransferase: ubiG.

[Further reactions]
* 1,4-Dihydroxy-2-naphthoyl-CoA => 1,4-Dihydroxy-2-naphthoate. 1,4-Dihydroxy-2-naphthoyl-CoA + H2O <=> 1,4-Dihydroxy-2-naphthoate + CoA (R07262, EC 3.1.2.28). Catalysed by 1,4-dihydroxy-2-naphthoyl-CoA hydrolase: XCR_4353.
* Demethylmenaquinol => Menaquinol. Demethylmenaquinol + S-Adenosyl-L-methionine <=> Menaquinol + S-Adenosyl-L-homocysteine (R09736, EC 2.1.1.163). Catalysed by demethylmenaquinone methyltransferase / 2-methoxy-6-polyprenyl-1,4-benzoquinol methylase: XCR_3822.
* Phylloquinone => Phylloquinol. Phylloquinone + NADH + H+ <=> Phylloquinol + NAD+ (R03816, EC 1.6.5.2). Catalysed by NAD(P)H dehydrogenase (quinone): XCR_1048, XCR_0646; NAD(P)H dehydrogenase (quinone): XCR_4186.
* Links 2-Polyprenyl-3-methyl-6-methoxy-1,4-benzoquinone and 2-Polyprenyl-3-methyl-5-hydroxy-6-methoxy-1,4-benzoquinone. 2-Polyprenyl-3-methyl-6-methoxy-1,4-benzoquinone + Reduced acceptor + Oxygen <=> 2-Polyprenyl-3-methyl-5-hydroxy-6-methoxy-1,4-benzoquinone + Acceptor + H2O (R08775, EC 1.14.13.-). Catalysed by 3-demethoxyubiquinol 3-hydroxylase: XCR_0979; 3-demethoxyubiquinol 3-hydroxylase: XCR_4037.
* Menaquinone => Menaquinol. Menaquinone + H+ + NADH <=> Menaquinol + NAD+ (R02964, EC 1.6.5.2). Catalysed by NAD(P)H dehydrogenase (quinone): XCR_1048, XCR_0646; NAD(P)H dehydrogenase (quinone): XCR_4186.
* 3-(4-Hydroxyphenyl)pyruvate => Homogentisate. 3-(4-Hydroxyphenyl)pyruvate + Oxygen <=> Homogentisate + CO2 (R02521, EC 1.13.11.27). Catalysed by 4-hydroxyphenylpyruvate dioxygenase: hppD (XCR_4073).
* 2-Polyprenyl-6-methoxyphenol + Oxygen <=> 2-Polyprenyl-6-methoxy-1,4-benzoquinone + H2O (R08773, EC 1.14.13.-). Catalysed by 2-octaprenyl-6-methoxyphenol hydroxylase: ubiH.
* 2-Polyprenyl-6-methoxy-1,4-benzoquinone + S-Adenosyl-L-methionine <=> 2-Polyprenyl-3-methyl-6-methoxy-1,4-benzoquinone + S-Adenosyl-L-homocysteine (R08774). Catalysed by demethylmenaquinone methyltransferase / 2-methoxy-6-polyprenyl-1,4-benzoquinol methylase: XCR_3822.
